One subsystem of 1343.68 (emmamglass/ProbioticsAndWomensHealth), a genome-scale metabolic model of Streptococcus vestibularis: 4 reactions and 6 genes.
The model file names no subsystems; reactions are grouped by the subsystem or pathway that their identifiers have in BiGG, VMH, KEGG or MetaCyc, so a group may be only a fragment of its pathway.
Identifiers like achr:C2U31_11105 are KEGG genes, often of other species, which seem to stand in for this genome's matching genes.

1. ATP:propanoate phosphotransferase, EC 2.7.2.1, 2.7.2.15
   Propionate + ATP ⇌ Propionyl phosphate + ADP  (cytosol)
   Genes: achr:C2U31_11105 or strs:SSAL8618_09490

2. PTAALT-RXN, EC 2.3.1.-, 2.3.1.222, 2.3.1.8
   Phosphate + Propionyl-CoA ⇌ CoA + Propionyl phosphate  (cytosol)
   Genes: seqi:A6J79_10080

3. 2-Hydroxybutyrate:NAD+ oxidoreductase, EC 1.1.1.27
   2-Hydroxybutyrate + NAD ⇌ 2-Oxobutyrate + NADH + H+  (cytosol)
   Genes: ssr:SALIVB_0824 or ssr:SALIVB_1424

4. 2-Oxobutanoate formate lyase, EC 2.3.1.-, 2.3.1.54
   CoA + 2-Oxobutyrate ⇌ Formate + Propionyl-CoA  (cytosol)
   Genes: stj:SALIVA_1726

Genes: achr:C2U31_11105, strs:SSAL8618_09490, ssr:SALIVB_0824, ssr:SALIVB_1424, stj:SALIVA_1726, seqi:A6J79_10080

Subsystem: Propanoate metabolism